One subsystem of AGORA2 Staphylococcus epidermidis NIHLM021, a genome-scale metabolic model of Staphylococcus epidermidis NIHLM021, version 2.01: 68 reactions and 48 genes.

1. 2,3-Cyclic UMP 3-nucleotidohydrolase, EC 3.1.4.16
   2,3-cyclic UMP(1-) + H2O -> 3-UMP(2-) + H+  (cytosol)
   Genes: HMPREF9982_RS00275 or HMPREF9982_RS10265

2. 2,3-Cyclic CMP 3-nucleotidohydrolase, EC 3.1.4.16
   2,3-Cyclic CMP + H2O -> 3-cmp + H+  (cytosol)
   Genes: HMPREF9982_RS10265 or HMPREF9982_RS00275

3. 2,3-Cyclic AMP 3-nucleotidohydrolase, EC 3.1.4.16
   2,3-Cyclic AMP + H2O -> 3-AMP(2-) + H+  (cytosol)
   Genes: HMPREF9982_RS10265 or HMPREF9982_RS00275

4. 2,3-Cyclic GMP 3-nucleotidohydrolase, EC 3.1.4.16
   2,3-Cyclic GMP + H2O -> 3-GMP + H+  (cytosol)
   Genes: HMPREF9982_RS10265 or HMPREF9982_RS00275

5. Adenylate Kinase, EC 2.7.4.3
   AMP + ATP <-> 2 ADP  (cytosol)
   Genes: 979212.3.1336_17.peg

6. adenylate kinase (Inorganic triphosphate), EC 2.7.4.3
   AMP + triphosphate(5-) <-> ADP + Diphosphate  (cytosol)
   Genes: HMPREF9982_RS05190 or WP_002477634.1

7. Adentylate Kinase (GTP), EC 2.7.4.10, 2.7.4.4
   AMP + GTP <-> ADP + GDP  (cytosol)
   Genes: 979212.3.1336_17.peg

8. Adenosine Kinase, EC 2.7.1.20, 2.7.1.74
   Adenosine + ATP -> ADP + AMP + H+  (cytosol)
   Genes: HMPREF9982_RS04960 or WP_001830774.1

9. ADPribose Diphosphatase, EC 3.6.1.13
   ADPribose + H2O -> AMP + 2 H+ + alpha-D-Ribose 5-phosphate  (cytosol)
   Genes: WP_002500163.1 or HMPREF9982_RS07505

10. 3, 5-Bisphosphate Nucleotidase, EC 3.1.3.7, 3.1.3.97
   H2O + adenosine 3,5-bismonophosphate(4-) -> AMP + phosphate  (cytosol)

11. ATPcytidine 5-Phosphotransferase, EC 2.7.1.213, 2.7.1.48
   ATP + Cytidine -> ADP + CMP + H+  (cytosol)
   Genes: HMPREF9982_RS03260 or udk

12. cytidine kinase (GTP), EC 2.7.1.213, 2.7.1.48
   Cytidine + GTP -> CMP + GDP + H+  (cytosol)
   Genes: HMPREF9982_RS03260 or udk

13. Cytidylate Kinase (CMP), EC 2.7.4.14, 2.7.4.25
   ATP + CMP <-> ADP + CDP  (cytosol)
   Genes: WP_002468385.1 or HMPREF9982_RS07585

14. adenylate kinase (CTP)
   AMP + CTP <-> ADP + CDP  (cytosol)
   Genes: 979212.3.1336_17.peg

15. Nucleoside-Diphosphate Kinase (ATP:CDP), EC 2.7.4.6
   ATP + CDP <-> ADP + CTP  (cytosol)
   Genes: HMPREF9982_RS07625 or ndk

16. ribonucleoside-triphosphate reductase (CTP), EC 1.17.4.2
   CTP + Reduced thioredoxin -> dCTP + H2O + Oxidized thioredoxin  (cytosol)
   Genes: HMPREF9982_RS05840

17. adenylate kinase (dCTP)
   AMP + dCTP <-> ADP + dCDP  (cytosol)
   Genes: 979212.3.1336_17.peg

18. Cytidylate Kinase (dCMP), EC 2.7.4.13, 2.7.4.14, 2.7.4.25
   ATP + dCMP <-> ADP + dCDP  (cytosol)
   Genes: WP_002468385.1 or HMPREF9982_RS07585

19. Nucleoside-Diphosphate Kinase (ATP:dCDP), EC 2.7.4.6
   ATP + dCDP <-> ADP + dCTP  (cytosol)
   Genes: HMPREF9982_RS07625 or ndk

20. Ribonucleoside-Diphosphate Reductase (CDP), EC 1.17.4.1
   CDP + Reduced thioredoxin -> dCDP + H2O + Oxidized thioredoxin  (cytosol)
   Genes: HMPREF9982_RS04340 and HMPREF9982_RS04330 and HMPREF9982_RS04335

21. Deoxyadenosine Kinase, EC 2.7.1.145, 2.7.1.74, 2.7.1.76
   ATP + 2-deoxyadenosine -> ADP + dAMP(2-) + H+  (cytosol)
   Genes: (HMPREF9982_RS02965 or HMPREF9982_RS02970 or EQW00_RS11005) and (HMPREF9982_RS02970 or HMPREF9982_RS02965)

22. ATP:AMP Phosphotransferase Ec:2.7.4.11
   ATP + dAMP(2-) <-> ADP + dADP  (cytosol)
   Genes: HMPREF9982_RS05190 or WP_002477634.1

23. adenylate kinase (dATP)
   AMP + dATP <-> ADP + dADP  (cytosol)
   Genes: 979212.3.1336_17.peg

24. guanylate kinase (GMPdATP), EC 2.7.4.8
   dATP + GMP <-> dADP + GDP  (cytosol)
   Genes: gmk or HMPREF9982_RS11085

25. Nucleoside-Diphosphate Kinase (ATP:dADP), EC 2.7.4.6
   ATP + dADP <-> ADP + dATP  (cytosol)
   Genes: HMPREF9982_RS07625 or ndk

26. Deoxyuridine Kinase (ATP:Deoxyuridine), EC 2.7.1.145, 2.7.1.21
   ATP + Deoxyuridine -> ADP + dUMP + H+  (cytosol)
   Genes: (EQW00_RS04115 or HMPREF9982_RS02070) or cysC

27. Thymidylate Synthase, EC 2.1.1.45
   dUMP + 5,10-Methylenetetrahydrofolate -> 7,8-Dihydrofolate + dTMP  (cytosol)
   Genes: 979212.3.1600_20.peg

28. DTMP Kinase, EC 2.7.4.12, 2.7.4.13, 2.7.4.9
   ATP + dTMP -> ADP + dTDP  (cytosol)
   Genes: tmk or HMPREF9982_RS01130

29. adenylate kinase (dTTP)
   AMP + dTTP <-> ADP + dTDP  (cytosol)
   Genes: 979212.3.1336_17.peg

30. Nucleoside-Diphosphate Kinase (ATP:dTDP), EC 2.7.4.6
   ATP + dTDP <-> ADP + dTTP  (cytosol)
   Genes: HMPREF9982_RS07625 or ndk

31. ATP:dUMP Phosphotransferase, EC 3.2.1.18
   ATP + dUMP <-> ADP + dUDP  (cytosol)
   Genes: gmk or HMPREF9982_RS11085

32. adenylate kinase (dUTP)
   AMP + dUTP <-> ADP + dUDP  (cytosol)
   Genes: 979212.3.1336_17.peg

33. Nucleoside-Diphosphate Kinase (ATP:dUDP), EC 2.7.4.6
   ATP + dUDP <-> ADP + dUTP  (cytosol)
   Genes: HMPREF9982_RS07625 or ndk

34. Deoxyuridine Phosphorylase, EC 2.4.2.1, 2.4.2.2, 2.4.2.3, 2.4.2.4
   Deoxyuridine + phosphate <-> 2-Deoxy-D-ribose 1-phosphate + uracil  (cytosol)
   Genes: HMPREF9982_RS01030 or (WP_002487880.1 or HMPREF9982_RS01040) or deoD

35. Guanosine ribohydrolase, EC 3.2.2.1
   Guanosine + H2O -> Guanine + D-ribose  (cytosol)
   Genes: HMPREF9982_RS09965

36. Inosine hydrolase, EC 3.2.2.8
   H2O + Inosine -> Hypoxanthine + D-ribose  (cytosol)
   Genes: HMPREF9982_RS09965 or mutM

37. Nucleoside-Diphosphate Kinase (ATP:GDP), EC 2.7.4.6
   ATP + GDP <-> ADP + GTP  (cytosol)
   Genes: HMPREF9982_RS07625 or ndk

38. Nucleoside-Diphosphate Kinase (ATP:DIDP), EC 2.7.4.6
   ATP + dIDP <-> ADP + dITP(4-)  (cytosol)
   Genes: ndk

39. Nucleoside-Diphosphate Kinase (ATP:UDP), EC 2.7.4.6
   ATP + UDP <-> ADP + UTP  (cytosol)
   Genes: 979212.3.808_16.peg

40. CTP Synthase (NH3), EC 6.3.4.2
   ATP + Ammonium + UTP -> ADP + CTP + 2 H+ + phosphate  (cytosol)
   Genes: HMPREF9982_RS01090 or (WP_002456951.1 or HMPREF9982_RS09505)

41. UTPcytidine 5-phosphotransferase, EC 2.7.1.48
   Cytidine + UTP -> CMP + H+ + UDP  (cytosol)
   Genes: HMPREF9982_RS03260 or udk

42. ribonucleoside-triphosphate reductase (UTP), EC 1.17.4.2
   Reduced thioredoxin + UTP -> dUTP + H2O + Oxidized thioredoxin  (cytosol)
   Genes: HMPREF9982_RS05840

43. Uridine triphosphate:AMP phosphotransferase, EC 2.7.4.10
   AMP + UTP <-> ADP + UDP  (cytosol)
   Genes: 979212.3.1336_17.peg

44. ATP:nucleoside-phosphate phosphotransferase
   ATP + Nucleoside phosphate <-> ADP + Nucleoside diphosphate  (cytosol)
   Genes: HMPREF9982_RS11085 or gmk

45. Purine-Nucleoside Phosphorylase (Adenosine), EC 2.4.2.1
   Adenosine + phosphate <-> Adenine + alpha-D-Ribose 1-phosphate  (cytosol)
   Genes: HMPREF9982_RS01030 or deoD

46. Purine-Nucleoside Phosphorylase (Xanthosine), EC 2.4.2.-, 2.4.2.1
   phosphate + xanthosine <-> alpha-D-Ribose 1-phosphate + Xanthine  (cytosol)
   Genes: HMPREF9982_RS01030 or deoD

47. Ribonucleoside-Diphosphate Reductase (ADP), EC 1.17.4.1
   ADP + Reduced thioredoxin -> dADP + H2O + Oxidized thioredoxin  (cytosol)
   Genes: HMPREF9982_RS04335 and HMPREF9982_RS04340 and HMPREF9982_RS04330

48. Ribonucleoside-Diphosphate Reductase (GDP), EC 1.17.4.1
   GDP + Reduced thioredoxin -> dGDP + H2O + Oxidized thioredoxin  (cytosol)
   Genes: HMPREF9982_RS04340 and HMPREF9982_RS04330 and HMPREF9982_RS04335

49. adenylate kinase (dGTP)
   AMP + dGTP <-> ADP + dGDP  (cytosol)
   Genes: 979212.3.1336_17.peg

50. Deoxyguanylate Kinase (dGMP:ATP), EC 2.7.4.12, 2.7.4.13, 2.7.4.8
   ATP + dGMP <-> ADP + dGDP  (cytosol)
   Genes: (gmk or HMPREF9982_RS11085) or (HMPREF9982_RS11085 or gmk)

51. Nucleoside-Diphosphate Kinase (ATP:dGDP), EC 2.7.4.6
   ATP + dGDP <-> ADP + dGTP  (cytosol)
   Genes: HMPREF9982_RS07625 or ndk

52. Ribonucleoside-Diphosphate Reductase (UDP), EC 1.17.4.1
   Reduced thioredoxin + UDP -> dUDP + H2O + Oxidized thioredoxin  (cytosol)
   Genes: HMPREF9982_RS04330 and HMPREF9982_RS04340 and HMPREF9982_RS04335

53. ribonucleoside-triphosphate reductase (ATP), EC 1.17.4.2
   ATP + Reduced thioredoxin -> dATP + H2O + Oxidized thioredoxin  (cytosol)
   Genes: HMPREF9982_RS05840

54. ribonucleoside-triphosphate reductase (GTP), EC 1.17.4.2
   GTP + Reduced thioredoxin -> dGTP + H2O + Oxidized thioredoxin  (cytosol)
   Genes: HMPREF9982_RS05840

55. Sulfate Adenylyltransferase, EC 2.7.7.4
   ATP + H+ + sulfate -> 5-adenylyl sulfate(2-) + Diphosphate  (cytosol)
   Genes: 979212.3.1089_4.peg or 979212.3.1091_11.peg

56. Adenylyl-Sulfate Kinase, EC 2.7.1.25
   5-adenylyl sulfate(2-) + ATP -> ADP + H+ + Phosphoadenosine phosphosulfate  (cytosol)
   Genes: 979212.3.1189.peg

57. Thymidine Kinase (ATP:Thymidine), EC 2.7.1.145, 2.7.1.21
   ATP + Thymidine -> ADP + dTMP + H+  (cytosol)
   Genes: (EQW00_RS04115 or HMPREF9982_RS02070) or cysC

58. UMP Kinase, EC 2.7.4.14, 2.7.4.22, 2.7.4.4
   ATP + UMP <-> ADP + UDP  (cytosol)
   Genes: (HMPREF9982_RS05190 or WP_002477634.1) or (HMPREF9982_RS11085 or gmk)

59. ATP:Deoxyguanosine 5-Phosphotransferase, EC 2.7.1.113
   ATP + Deoxyguanosine -> ADP + dGMP + H+  (cytosol)
   Genes: ((EQW00_RS11005 or HMPREF9982_RS02970 or HMPREF9982_RS02965) and (HMPREF9982_RS02965 or HMPREF9982_RS02970)) or (HMPREF9982_RS02965 or HMPREF9982_RS02970 or EQW00_RS11005)

60. Guanosine Aminohydrolase, EC 3.5.4.15
   Guanosine + H2O + H+ <-> Ammonium + xanthosine  (cytosol)
   Genes: HMPREF9982_RS00535

61. Xanthosine hydrolase, EC 3.2.2.8
   H2O + xanthosine -> D-ribose + Xanthine  (cytosol)
   Genes: HMPREF9982_RS09965

62. Adenylosuccinate Synthase, EC 6.3.4.4
   L-aspartate + GTP + IMP -> N6-(1,2-Dicarboxyethyl)-AMP + GDP + 2 H+ + phosphate  (cytosol)
   Genes: 979212.3.313.peg

63. ITPcytidine 5-phosphotransferase, EC 2.7.4.14
   Cytidine + ITP(3-) -> CMP + H+ + IDP(3-)  (cytosol)
   Genes: WP_002468385.1 or HMPREF9982_RS07585

64. Nucleoside-Diphosphate Kinase (ATP:IDP), EC 2.7.4.6
   ATP + IDP(3-) <-> ADP + ITP(3-)  (cytosol)
   Genes: HMPREF9982_RS07625 or ndk

65. Guanylate Kinase (GMP:ATP), EC 2.7.4.8
   ATP + GMP <-> ADP + GDP  (cytosol)
   Genes: (HMPREF9982_RS11085 or gmk) or (gmk or HMPREF9982_RS11085)

66. GMP Reductase, EC 1.7.1.7
   GMP + 2 H+ + NADPH -> IMP + NADP+ + Ammonium  (cytosol)
   Genes: 979212.3.765.peg

67. IMP Dehydrogenase, EC 1.1.1.205
   H2O + IMP + NAD+ -> H+ + NADH + Xanthosine 5-phosphate  (cytosol)
   Genes: 979212.3.1622_19.peg

68. GMP Synthase, EC 6.3.5.2
   ATP + L-glutamine + H2O + Xanthosine 5-phosphate -> AMP + L-glutamate + GMP + 2 H+ + Diphosphate  (cytosol)
   Genes: 979212.3.1621_17.peg

Genes: HMPREF9982_RS00275, HMPREF9982_RS10265, 979212.3.1336_17.peg, HMPREF9982_RS05190, WP_002477634.1, HMPREF9982_RS04960, WP_001830774.1, WP_002500163.1, HMPREF9982_RS07505, 979212.3.1189.peg, 979212.3.313.peg, HMPREF9982_RS01090, WP_002456951.1, HMPREF9982_RS09505, HMPREF9982_RS03260, udk, WP_002468385.1, HMPREF9982_RS07585, HMPREF9982_RS02965, HMPREF9982_RS02970, EQW00_RS11005, gmk, HMPREF9982_RS11085, tmk, HMPREF9982_RS01130, EQW00_RS04115, HMPREF9982_RS02070, cysC, HMPREF9982_RS01030, WP_002487880.1, HMPREF9982_RS01040, deoD, 979212.3.765.peg, 979212.3.1621_17.peg, HMPREF9982_RS09965, 979212.3.1622_19.peg, mutM, HMPREF9982_RS07625, ndk, 979212.3.808_16.peg, HMPREF9982_RS04335, HMPREF9982_RS04340, HMPREF9982_RS04330, HMPREF9982_RS05840, 979212.3.1089_4.peg, 979212.3.1091_11.peg, 979212.3.1600_20.peg, HMPREF9982_RS00535

Subsystem: Nucleotide interconversion